# De Novo Triacylglycerol Biosynthesis TG(22:1(13Z)/22:6(4Z,7Z,10Z,13Z,16Z,19Z)/24:0) (SMP0068315, PW069325)

Organism: Mus musculus
Category: Metabolite Pathway / Metabolic

## Summary
A triglyceride (TG, triacylglycerol, TAG, or triacylglyceride) is an ester derived from glycerol and three fatty acids. Triglycerides are the main constituents of body fat in humans and other animals, as well as vegetable fat. They are also present in the blood to enable the bidirectional transference of adipose fat and blood glucose from the liver, and are a major component of human skin oils (Wikipedia). De novo biosynthesis of triglycerides is also known as the phosphatidic acid pathway, and it is mainly associated with the liver and adipose tissue. All membrane-localized enzymes are coloured dark green in the image. First, dihydroxyacetone phosphate (or glycerone phosphate) from glycolysis is used by the cytosolic enzyme glycerol-3-phosphate dehydrogenase [NAD(+)] to synthesize sn-glycerol 3-phosphate. Second, the mitochondrial outer membrane enzyme glycerol-3-phosphate acyltransferase esterifies an acyl-group to the sn-1 position of sn-glycerol 3-phosphate to form 1-acyl-sn-glycerol 3-phosphate (lysophosphatidic acid or LPA). The next three steps are localized to the endoplasmic reticulum membrane. The enzyme 1-acyl-sn-glycerol-3-phosphate acyltransferase converts LPA into phosphatidic acid (1,2-diacyl-sn-glycerol 3-phosphate) by esterifying an acyl-group to the sn-2 position of the glycerol backbone. Next, magnesium-dependent phosphatidate phosphatase catalyzes the conversion of phosphatidic acid into diacylglycerol. Last, the enzyme diacylglycerol O-acyltransferase synthesizes triacylglycerol from diacylglycerol and a fatty acyl-CoA.

## Proteins
Diacylglycerol O-acyltransferase 1 (Dgat1, Q9Z2A7); Glycerol-3-phosphate acyltransferase 1, mitochondrial (Gpam, Q61586); Phosphatidate phosphatase LPIN1 (Lpin1, Q91ZP3); 1-acyl-sn-glycerol-3-phosphate acyltransferase beta (Agpat2, Q8K3K7); Glycerol-3-phosphate dehydrogenase [NAD(+)], cytoplasmic (Gpd1, P13707)

## Metabolites
Coenzyme A; DG(22:1(13Z)/22:6(4Z,7Z,10Z,13Z,16Z,19Z)/0:0); Dihydroxyacetone phosphate; Docosahexaenoyl-CoA; Erucoyl-CoA; Glycerol 3-phosphate; Hydrogen Ion; LPA(22:1(13Z)/0:0); NAD; NADH; PA(22:1(13Z)/22:6(4Z,7Z,10Z,13Z,16Z,19Z)); Phosphate; TG(22:1(13Z)/22:6(4Z,7Z,10Z,13Z,16Z,19Z)/24:0); Tetracosanoyl-CoA; Water

## Reactions and transport
1. NADH + Dihydroxyacetone phosphate + Hydrogen Ion => NAD + Glycerol 3-phosphate; enzyme: Glycerol-3-phosphate dehydrogenase [NAD(+)], cytoplasmic (Gpd1)
2. Glycerol 3-phosphate + Erucoyl-CoA => Coenzyme A + LPA(22:1(13Z)/0:0); enzyme: Glycerol-3-phosphate acyltransferase 1, mitochondrial (Gpam)
3. Transport: LPA(22:1(13Z)/0:0) [Mitochondrial Outer Membrane] => LPA(22:1(13Z)/0:0) [Endoplasmic Reticulum Membrane]
4. LPA(22:1(13Z)/0:0) + Docosahexaenoyl-CoA => Coenzyme A + PA(22:1(13Z)/22:6(4Z,7Z,10Z,13Z,16Z,19Z)); enzyme: 1-acyl-sn-glycerol-3-phosphate acyltransferase beta (Agpat2)
5. Water + PA(22:1(13Z)/22:6(4Z,7Z,10Z,13Z,16Z,19Z)) => DG(22:1(13Z)/22:6(4Z,7Z,10Z,13Z,16Z,19Z)/0:0) + Phosphate; enzyme: Phosphatidate phosphatase LPIN1 (Lpin1)
6. Tetracosanoyl-CoA + DG(22:1(13Z)/22:6(4Z,7Z,10Z,13Z,16Z,19Z)/0:0) => Coenzyme A + TG(22:1(13Z)/22:6(4Z,7Z,10Z,13Z,16Z,19Z)/24:0); enzyme: Diacylglycerol O-acyltransferase 1 (Dgat1)

## Linked pathways
Glycolysis via Dihydroxyacetone phosphate

## References
PMID 8944226, PMID 3027100, PMID 3755721, PMID 3015943, PMID 11792863, PMID 11138012, PMID 16141072